indole-3-acetate biosynthesis II in Thalassiosira pseudonana
Subsystem of 16bestgem Thalassiosira pseudonana, a genome-scale metabolic model of Thalassiosira pseudonana. It holds 4 reactions and 14 genes.

1. L-Tryptophan decarboxy-lyase (AROMATIC-L-AMINO-ACID-DECARBOXYLASE-RXN)
   L-tryptophan + H+ -> tryptamine + CO2  (cytosol)
   Genes: (THAPSDRAFT_264347) or (THAPSDRAFT_31358)

2. nitrilase (RXN-1404)
   (indol-3-yl)acetonitrile + 2 H2O -> (indol-3-yl)acetate + ammonium  (cytosol)
   Genes: THAPSDRAFT_28148

3. aliphatic amidase (RXNN-404)
   (indol-3-yl)acetamide + H2O -> (indol-3-yl)acetate + ammonium  (cytosol)
   Genes: (THAPS_23464) or (THAPSDRAFT_25861) or (THAPS_263203) or (THAPSDRAFT_22473)

4. aspartate aminotransferase (TRYPTOPHAN-AMINOTRANSFERASE-RXN)
   L-tryptophan + 2-oxoglutarate <-> (indol-3-yl)pyruvate + L-glutamate  (cytosol)
   Genes: (THAPSDRAFT_31424) or (THAPSDRAFT_31394) or (THAPSDRAFT_2920) or (THAPSDRAFT_12030) or (THAPS_269248) or (THAPSDRAFT_bd878) or (THAPSDRAFT_34647) or (THAPS_269248 and THAPSDRAFT_31424)

Genes: THAPSDRAFT_264347, THAPSDRAFT_31358, THAPSDRAFT_28148, THAPS_23464, THAPSDRAFT_25861, THAPS_263203, THAPSDRAFT_22473, THAPSDRAFT_31424, THAPSDRAFT_31394, THAPSDRAFT_2920, THAPSDRAFT_12030, THAPS_269248, THAPSDRAFT_bd878, THAPSDRAFT_34647